N-glycan degradation in Escherichia coli KTE8
Subsystem of AGORA2 Escherichia coli KTE8, a genome-scale metabolic model of Escherichia coli KTE8, version 2.01. It holds 8 reactions and 9 genes.

- CMP-N-acetyl-beta-neuraminate(2-) + alpha-N-acetylneuraminosyl-(2->3)-beta-D-galactosyl-(1->4)-beta-D-glucosylceramide(1-) <=> CMP + GD3 + proton in the cytosol. CMP-N-acetylneuraminate:alpha-N-acetylneuraminyl-2,3-beta-D-galactoside alpha-2,8-N-acetylneuraminyltransferase, encoded by WP_000347227.1 or WCI_RS20955.
- alpha-N-Acetylneuraminyl-2,3-beta-D-galactosyl-R + CMP-N-acetyl-beta-neuraminate(2-) <=> alpha-N-Acetylneuraminyl-2,8-alpha-N-acetylneuraminyl-2,3-beta-D- galactosyl-R + CMP + proton in the cytosol. CMP-N-acetylneuraminate:alpha-N-acetylneuraminyl-2,3-beta-D-galactoside alpha-2,8-N-acetylneuraminyltransferase, encoded by WCI_RS20955 or WP_000347227.1.
- N-acetylneuraminate + GT1b <=> GQ1 + Water in the cytosol. Acylneuraminyl hydrolase, encoded by WP_000871488.1.
- N-acetylneuraminate + D-galactosyl-N-acylsphingosine + proton <=> N-Acetylneuraminyl-Galactosylceramide + Water in the cytosol. Acylneuraminyl hydrolase, encoded by WP_000871488.1.
- D-galactopyranose 1-phosphate + Water <=> L-Galactose + hydrogenphosphate in the cytosol. beta-L-galactose-1-phosphate phosphohydrolase, encoded by WP_001298457.1.
- Dolichyl phosphate D-mannose, human liver homolog + 10 Water <=> dolichyl phosphate(2-) + 10 proton + 10 D-Mannose in the cytosol. Dolichyl-beta-D-mannosyl-phosphate dolichylphosphohydrolase, encoded by WP_001329855.1.
- ganglioside GM1 + Water <=> N-Acetyl-D-galactosaminyl-1,4-beta-N-acetylneuraminyl-2,3-alpha-D- galactosyl-1,4-beta-D-glucosylceramide + D-Galactose in the cytosol. D-Galactosyl-N-acetyl-D-galactosaminyl-(N-acetylneuraminyl)-D- galactosyl-D-glucosylceramide galactohydrolase, encoded by WP_000177876.1 or WCI_RS21250.
- D-Galactosyl-1,4-beta-D-glucosyl-R + UDP-D-galactose(2-) <=> D-Galactosyl-1,3-beta-D-galactosyl-1,4-beta-D-glucosyl-R + proton + UDP in the cytosol. UDP-alpha-D-galactose:D-galactosyl-(1->4)-beta-D-glucosyl-R 3-beta-galactosyltransferase, encoded by WCI_RS22320 or WP_000139678.1.